Pathway: Biosynthesis of cofactors - Burkholderia humptydooensis FDAARGOS_899 (part 2 of 2)
KEGG pathway bhg01240
Organism: Burkholderia humptydooensis FDAARGOS_899 (Prokaryotes > Bacteria > Betaproteobacteria > Burkholderia)
Projected from a reference pathway through KEGG orthologs, so not all of it need apply to this organism.

Cobalamin biosynthesis, anaerobic, uroporphyrinogen III => sirohydrochlorin => cobyrinate a,c-diamide (module M00924, partly present):
(8) Cobalt-precorrin 5B => Cobalt-precorrin 6. Cobalt-precorrin 5B + S-Adenosyl-L-methionine <=> Cobalt-precorrin 6 + S-Adenosyl-L-homocysteine (R07773, EC 2.1.1.195). Catalysed by cobalt-precorrin-5B (C1)-methyltransferase: I6G56_10485.
(9) Cobalt-precorrin 6 => Cobalt-dihydro-precorrin 6. Cobalt-precorrin 6 + NADH + H+ <=> Cobalt-dihydro-precorrin 6 + NAD+ (R05812, EC 1.3.1.106). Catalysed by precorrin-6A/cobalt-precorrin-6A reductase: I6G56_10490.
(10) Cobalt-dihydro-precorrin 6 => Cobalt-precorrin 7. Reaction R07774. No gene is listed for this step.
(11) Cobalt-precorrin 7 => Cobalt-precorrin 8. Reaction R07775. No gene is listed for this step.
(12) Cobalt-precorrin 8 <=> Cobyrinate (R05814, EC 5.4.99.60). Catalysed by precorrin-8X/cobalt-precorrin-8 methylmutase: I6G56_10470.
(13) Cobyrinate => Cob(II)yrinate a,c diamide. Cobyrinate + 2 L-Glutamine + 2 ATP + 2 H2O <=> Cob(II)yrinate a,c diamide + 2 L-Glutamate + 2 ADP + 2 Orthophosphate (R05815, EC 6.3.5.11). Catalysed by cobyrinic acid a,c-diamide synthase: I6G56_10400.

Pimeloyl-ACP biosynthesis, BioC-BioH pathway, malonyl-ACP => pimeloyl-ACP (module M00572, partly present):
(1) Malonyl-[acyl-carrier protein] => Malonyl-[acp] methyl ester. S-Adenosyl-L-methionine + Malonyl-[acyl-carrier protein] <=> S-Adenosyl-L-homocysteine + Malonyl-[acp] methyl ester (R09543, EC 2.1.1.197). Catalysed by malonyl-CoA O-methyltransferase: I6G56_03700.
(2) Malonyl-[acp] methyl ester => 3-Ketoglutaryl-[acp] methyl ester. Malonyl-[acp] methyl ester + Malonyl-[acyl-carrier protein] <=> 3-Ketoglutaryl-[acp] methyl ester + CO2 + Acyl-carrier protein (R10115, EC 2.3.1.179). Catalysed by 3-oxoacyl-[acyl-carrier-protein] synthase II: fabF (I6G56_14420).
(3) 3-Ketoglutaryl-[acp] methyl ester => 3-Hydroxyglutaryl-[acp] methyl ester. 3-Ketoglutaryl-[acp] methyl ester + NADPH + H+ <=> 3-Hydroxyglutaryl-[acp] methyl ester + NADP+ (R10116, EC 1.1.1.100). Catalysed by 3-oxoacyl-[acyl-carrier protein] reductase: I6G56_06145, I6G56_06895, fabG (I6G56_14430), I6G56_23650.
(4) 3-Hydroxyglutaryl-[acp] methyl ester => Enoylglutaryl-[acp] methyl ester. 3-Hydroxyglutaryl-[acp] methyl ester <=> Enoylglutaryl-[acp] methyl ester + H2O (R10117, EC 4.2.1.59). Catalysed by 3-hydroxyacyl-[acyl-carrier-protein] dehydratase: fabZ (I6G56_12990).
(5) Enoylglutaryl-[acp] methyl ester => Glutaryl-[acp] methyl ester. Enoylglutaryl-[acp] methyl ester + NADPH + H+ <=> Glutaryl-[acp] methyl ester + NADP+ (R10118, EC 1.3.1.10). Catalysed by enoyl-[acyl-carrier protein] reductase I: fabI (I6G56_13290), fabI (I6G56_24430).
(6) Glutaryl-[acp] methyl ester => 3-Ketopimeloyl-[acp] methyl ester. Glutaryl-[acp] methyl ester + Malonyl-[acyl-carrier protein] <=> 3-Ketopimeloyl-[acp] methyl ester + CO2 + Acyl-carrier protein (R10119, EC 2.3.1.179). Catalysed by 3-oxoacyl-[acyl-carrier-protein] synthase II: fabF.
(7) 3-Ketopimeloyl-[acp] methyl ester => 3-Hydroxypimeloyl-[acp] methyl ester. 3-Ketopimeloyl-[acp] methyl ester + NADPH + H+ <=> 3-Hydroxypimeloyl-[acp] methyl ester + NADP+ (R10120, EC 1.1.1.100). Catalysed by 3-oxoacyl-[acyl-carrier protein] reductase: I6G56_06145, I6G56_06895, fabG, I6G56_23650.
(8) 3-Hydroxypimeloyl-[acp] methyl ester => Enoylpimeloyl-[acp] methyl ester. 3-Hydroxypimeloyl-[acp] methyl ester <=> Enoylpimeloyl-[acp] methyl ester + H2O (R10121, EC 4.2.1.59). Catalysed by 3-hydroxyacyl-[acyl-carrier-protein] dehydratase: fabZ.
(9) Enoylpimeloyl-[acp] methyl ester => Pimeloyl-[acyl-carrier protein] methyl ester. Enoylpimeloyl-[acp] methyl ester + NADPH + H+ <=> Pimeloyl-[acyl-carrier protein] methyl ester + NADP+ (R10122, EC 1.3.1.10). Catalysed by enoyl-[acyl-carrier protein] reductase I: fabI.
(10) Pimeloyl-[acyl-carrier protein] methyl ester => Pimeloyl-[acyl-carrier protein]. Reaction R09725. No gene is listed for this step.

Cobalamin biosynthesis, aerobic, uroporphyrinogen III => precorrin 2 => cobyrinate a,c-diamide (module M00925, partly present):
(1) Uroporphyrinogen III => Precorrin 2. Reaction R03194 (cobA, hemDX), as in step 1 of module M00924.
(2) Precorrin 2 => Precorrin 3A. S-Adenosyl-L-methionine + Precorrin 2 <=> S-Adenosyl-L-homocysteine + Precorrin 3A + H+ (R03948, EC 2.1.1.130). Catalysed by precorrin-2/cobalt-factor-2 C20-methyltransferase: I6G56_10465.
(3) Precorrin 3A => Precorrin 3B. Precorrin 3A + Oxygen + NADH + H+ <=> Precorrin 3B + NAD+ + H2O (R05217, EC 1.14.13.83). Catalysed by precorrin-3B synthase: cobG (I6G56_10475).
(4) Precorrin 3B => Precorrin 4. S-Adenosyl-L-methionine + Precorrin 3B <=> S-Adenosyl-L-homocysteine + Precorrin 4 (R05180, EC 2.1.1.131). Catalysed by cobalt-precorrin 5A hydrolase / cobalt-factor III methyltransferase / precorrin-3B C17-methyltransferase: cobJ.
(5) Precorrin 4 => Precorrin 5. S-Adenosyl-L-methionine + Precorrin 4 <=> S-Adenosyl-L-homocysteine + Precorrin 5 (R05181, EC 2.1.1.133). Catalysed by precorrin-4/cobalt-precorrin-4 C11-methyltransferase: cobM.
(6) Precorrin 5 => Precorrin 6X. Reaction R05219. No gene is listed for this step.
(7) Precorrin 6X => Precorrin 6Y. Precorrin 6Y + NADP+ <=> Precorrin 6X + NADPH + H+ (R05150, EC 1.3.1.54). Catalysed by precorrin-6A/cobalt-precorrin-6A reductase: I6G56_10490.
(8) Precorrin 6Y => Precorrin 8X. Reaction R05149. No gene is listed for this step.
(9) Precorrin 8X <=> Hydrogenobyrinate (R05177, EC 5.4.99.61). Catalysed by precorrin-8X/cobalt-precorrin-8 methylmutase: I6G56_10470.
(10) Hydrogenobyrinate => Hydrogenobyrinate a,c diamide. Hydrogenobyrinate + 2 L-Glutamine + 2 ATP + 2 H2O <=> Hydrogenobyrinate a,c diamide + 2 Orthophosphate + 2 L-Glutamate + 2 ADP (R05224, EC 6.3.5.9). Catalysed by cobyrinic acid a,c-diamide synthase: I6G56_10400.
(11) Hydrogenobyrinate a,c diamide => Cob(II)yrinate a,c diamide. Hydrogenobyrinate a,c diamide + Cobalt ion + ATP + H2O <=> Cob(II)yrinate a,c diamide + Orthophosphate + ADP + H+ (R05227, EC 6.6.1.2). Catalysed by cobaltochelatase CobN: cobN (I6G56_10430).

Riboflavin biosynthesis, plants and bacteria, GTP => riboflavin/FMN/FAD (module M00125, partly present):
(1) GTP => 2,5-Diamino-6-(5-phospho-D-ribosylamino)pyrimidin-4(3H)-one. GTP + 4 H2O <=> Formate + 2,5-Diamino-6-(5-phospho-D-ribosylamino)pyrimidin-4(3H)-one + 2 Orthophosphate (R00425, EC 3.5.4.25). Catalysed by GTP cyclohydrolase II: I6G56_22305, ribA (I6G56_23565); 3,4-dihydroxy 2-butanone 4-phosphate synthase / GTP cyclohydrolase II: I6G56_15680.
(2) 2,5-Diamino-6-(5-phospho-D-ribosylamino)pyrimidin-4(3H)-one => 5-Amino-6-(5'-phosphoribosylamino)uracil. 2,5-Diamino-6-(5-phospho-D-ribosylamino)pyrimidin-4(3H)-one + H2O <=> 5-Amino-6-(5'-phosphoribosylamino)uracil + Ammonia (R03459, EC 3.5.4.26). Catalysed by diaminohydroxyphosphoribosylaminopyrimidine deaminase / 5-amino-6-(5-phosphoribosylamino)uracil reductase: ribD (I6G56_15670), ribD (I6G56_22285).
(3) 5-Amino-6-(5'-phosphoribosylamino)uracil => 5-Amino-6-(5'-phospho-D-ribitylamino)uracil. 5-Amino-6-(5'-phospho-D-ribitylamino)uracil + NADP+ <=> 5-Amino-6-(5'-phosphoribosylamino)uracil + NADPH + H+ (R03458, EC 1.1.1.193). Catalysed by diaminohydroxyphosphoribosylaminopyrimidine deaminase / 5-amino-6-(5-phosphoribosylamino)uracil reductase: ribD.
(4) 5-Amino-6-(5'-phospho-D-ribitylamino)uracil => 5-Amino-6-(1-D-ribitylamino)uracil. Reaction R07280. No gene is listed for this step.
(5) New starting compound: D-Ribulose 5-phosphate => L-3,4-Dihydroxybutan-2-one 4-phosphate. D-Ribulose 5-phosphate <=> L-3,4-Dihydroxybutan-2-one 4-phosphate + Formate (R07281, EC 4.1.99.12). Catalysed by 3,4-dihydroxy 2-butanone 4-phosphate synthase: ribB (I6G56_04585); 3,4-dihydroxy 2-butanone 4-phosphate synthase / GTP cyclohydrolase II: I6G56_15680.
(6) 5-Amino-6-(1-D-ribitylamino)uracil + L-3,4-Dihydroxybutan-2-one 4-phosphate => 6,7-Dimethyl-8-(D-ribityl)lumazine. 5-Amino-6-(1-D-ribitylamino)uracil + L-3,4-Dihydroxybutan-2-one 4-phosphate <=> 6,7-Dimethyl-8-(D-ribityl)lumazine + 2 H2O + Orthophosphate (R04457, EC 2.5.1.78). Catalysed by 6,7-dimethyl-8-ribityllumazine synthase: I6G56_15685.
(7) 6,7-Dimethyl-8-(D-ribityl)lumazine => Riboflavin. 2 6,7-Dimethyl-8-(D-ribityl)lumazine <=> Riboflavin + 5-Amino-6-(1-D-ribitylamino)uracil (R00066, EC 2.5.1.9). Catalysed by riboflavin synthase: I6G56_15675.
(8) Riboflavin => FMN. ATP + Riboflavin <=> ADP + FMN (R00549, EC 2.7.1.26). Catalysed by riboflavin kinase / FMN adenylyltransferase: I6G56_05635.
(9) FMN => FAD. ATP + FMN <=> Diphosphate + FAD (R00161, EC 2.7.7.2). Catalysed by riboflavin kinase / FMN adenylyltransferase: I6G56_05635.

NAD biosynthesis, tryptophan => quinolinate => NAD (module M00912, partly present):
(1) L-Tryptophan => L-Formylkynurenine. L-Tryptophan + Oxygen <=> L-Formylkynurenine (R00678, EC 1.13.11.11). Catalysed by tryptophan 2,3-dioxygenase: kynA (I6G56_05300).
(2) L-Formylkynurenine => L-Kynurenine. L-Formylkynurenine + H2O <=> Formate + L-Kynurenine (R01959, EC 3.5.1.9). Catalysed by arylformamidase: kynB (I6G56_05310).
(3) L-Kynurenine => 3-Hydroxy-L-kynurenine. Reaction R01960. No gene is listed for this step.
(4) 3-Hydroxy-L-kynurenine => 3-Hydroxyanthranilate. 3-Hydroxy-L-kynurenine + H2O <=> 3-Hydroxyanthranilate + L-Alanine (R02668, EC 3.7.1.3). Catalysed by kynureninase: kynU (I6G56_05305).
(5) 3-Hydroxyanthranilate => 2-Amino-3-carboxymuconate semialdehyde. Reaction R02665. No gene is listed for this step.
(6) 2-Amino-3-carboxymuconate semialdehyde => Quinolinate. Quinolinate + H2O <=> 2-Amino-3-carboxymuconate semialdehyde (R04293). Non-enzymatic.
(7) Quinolinate => Nicotinate D-ribonucleotide. Reaction R03348 (I6G56_05665), as in step 3 of module M00115.
(8) Nicotinate D-ribonucleotide => Deamino-NAD+. Reaction R03005 (I6G56_06870), as in step 4 of module M00115.
(9) Deamino-NAD+ => NAD+. Reaction R00189 (nadE), as in step 5 of module M00115. Alternatively: Reaction R00257 (I6G56_06180, I6G56_29665), as in step 5 of module M00115.

De novo pyrimidine biosynthesis, glutamine (+ PRPP) => UMP (module M00051, partly present):
(1) L-Glutamine => Carbamoyl phosphate. 2 ATP + L-Glutamine + HCO3- + H2O <=> 2 ADP + Orthophosphate + L-Glutamate + Carbamoyl phosphate (R00575, EC 6.3.5.5). Catalysed by carbamoyl-phosphate synthase large subunit: carB (I6G56_08495); carbamoyl-phosphate synthase small subunit: carA (I6G56_08485).
(2) Carbamoyl phosphate => N-Carbamoyl-L-aspartate. Carbamoyl phosphate + L-Aspartate <=> Orthophosphate + N-Carbamoyl-L-aspartate (R01397, EC 2.1.3.2). Catalysed by aspartate carbamoyltransferase catalytic subunit: I6G56_16125, I6G56_22055.
(3) N-Carbamoyl-L-aspartate => (S)-Dihydroorotate. (S)-Dihydroorotate + H2O <=> N-Carbamoyl-L-aspartate (R01993, EC 3.5.2.3). Catalysed by dihydroorotase: I6G56_16120, pyrC (I6G56_17250).
(4) (S)-Dihydroorotate => Orotate. (S)-Dihydroorotate + Quinone <=> Orotate + Hydroquinone (R01868, EC 1.3.5.2). Catalysed by dihydroorotate dehydrogenase: I6G56_09915.
(5) Orotate + 5-Phospho-alpha-D-ribose 1-diphosphate => Orotidine 5'-phosphate. Orotidine 5'-phosphate + Diphosphate <=> Orotate + 5-Phospho-alpha-D-ribose 1-diphosphate (R01870, EC 2.4.2.10). Catalysed by orotate phosphoribosyltransferase: I6G56_19235.
(6) Orotidine 5'-phosphate => UMP. Orotidine 5'-phosphate <=> UMP + CO2 (R00965, EC 4.1.1.23). Catalysed by orotidine-5'-phosphate decarboxylase: pyrF (I6G56_17480).

Thiamine biosynthesis, prokaryotes, AIR (+ DXP/glycine) => TMP/TPP (module M00895, partly present):
(1) Sulfur-carrier protein => Adenylyl-[sulfur-carrier protein]. Reaction R07459. No gene is listed for this step.
(2) Adenylyl-[sulfur-carrier protein] => Thiocarboxy-[sulfur-carrier protein]. Reaction R07461. No gene is listed for this step.
(3) New starting compound: Glycine => Iminoglycine. Glycine + Oxygen <=> Iminoglycine + Hydrogen peroxide (R07463, EC 1.4.3.19). Catalysed by glycine oxidase: I6G56_18720.
(4) 1-Deoxy-D-xylulose 5-phosphate + Iminoglycine + Thiocarboxy-[sulfur-carrier protein] => 2-[(2R,5Z)-2-Carboxy-4-methylthiazol-5(2H)-ylidene]ethyl phosphate. 1-Deoxy-D-xylulose 5-phosphate + Iminoglycine + Thiocarboxy-[sulfur-carrier protein] <=> 2-[(2R,5Z)-2-Carboxy-4-methylthiazol-5(2H)-ylidene]ethyl phosphate + Sulfur-carrier protein + 2 H2O (R10247, EC 2.8.1.10). Catalysed by thiazole synthase: I6G56_18710.
(5) 2-[(2R,5Z)-2-Carboxy-4-methylthiazol-5(2H)-ylidene]ethyl phosphate => 2-(2-Carboxy-4-methylthiazol-5-yl)ethyl phosphate. Reaction R09977. No gene is listed for this step.
(6) New starting compound: Aminoimidazole ribotide => 4-Amino-2-methyl-5-(phosphooxymethyl)pyrimidine. Aminoimidazole ribotide + S-Adenosyl-L-methionine <=> 4-Amino-2-methyl-5-(phosphooxymethyl)pyrimidine + 5'-Deoxyadenosine + L-Methionine + Formate + CO (R03472, EC 4.1.99.17). Catalysed by phosphomethylpyrimidine synthase: thiC (I6G56_08125).
(7) 4-Amino-2-methyl-5-(phosphooxymethyl)pyrimidine => 4-Amino-5-hydroxymethyl-2-methylpyrimidine diphosphate. ATP + 4-Amino-2-methyl-5-(phosphooxymethyl)pyrimidine <=> ADP + 4-Amino-5-hydroxymethyl-2-methylpyrimidine diphosphate (R04509, EC 2.7.4.7). Catalysed by hydroxymethylpyrimidine/phosphomethylpyrimidine kinase: thiD (I6G56_13150), I6G56_16155, thiD (I6G56_22410).
(8) 4-Amino-5-hydroxymethyl-2-methylpyrimidine diphosphate + 2-(2-Carboxy-4-methylthiazol-5-yl)ethyl phosphate => Thiamin monophosphate. 4-Amino-5-hydroxymethyl-2-methylpyrimidine diphosphate + 2-(2-Carboxy-4-methylthiazol-5-yl)ethyl phosphate <=> Thiamin monophosphate + Diphosphate + CO2 (R10712, EC 2.5.1.3). Catalysed by thiamine-phosphate pyrophosphorylase: thiE (I6G56_18705).
(9) Thiamin monophosphate => Thiamin diphosphate. ATP + Thiamin monophosphate <=> ADP + Thiamin diphosphate (R00617, EC 2.7.4.16). Catalysed by thiamine-monophosphate kinase: thiL (I6G56_17465).

Pyridoxal phosphate biosynthesis, erythrose-4P => pyridoxal-P (module M00124, partly present):
(1) D-Erythrose 4-phosphate <=> 4-Phospho-D-erythronate. Reaction R01825. No gene is listed for this step.
(2) 4-Phospho-D-erythronate <=> 2-Oxo-3-hydroxy-4-phosphobutanoate. Reaction R04210. No gene is listed for this step.
(3) 2-Oxo-3-hydroxy-4-phosphobutanoate <=> O-Phospho-4-hydroxy-L-threonine. O-Phospho-4-hydroxy-L-threonine + 2-Oxoglutarate <=> 2-Oxo-3-hydroxy-4-phosphobutanoate + L-Glutamate (R05085, EC 2.6.1.52). Catalysed by phosphoserine aminotransferase: serC (I6G56_14950).
(4) O-Phospho-4-hydroxy-L-threonine => 2-Amino-3-oxo-4-phosphonooxybutyrate. O-Phospho-4-hydroxy-L-threonine + NAD+ <=> 2-Amino-3-oxo-4-phosphonooxybutyrate + NADH + H+ (R05681, EC 1.1.1.262). Catalysed by 4-hydroxythreonine-4-phosphate dehydrogenase: pdxA (I6G56_04490).
(5) 2-Amino-3-oxo-4-phosphonooxybutyrate => 3-Amino-2-oxopropyl phosphate. 2-Amino-3-oxo-4-phosphonooxybutyrate <=> 3-Amino-2-oxopropyl phosphate + CO2 (R07406, EC 1.1.1.262). Catalysed by 4-hydroxythreonine-4-phosphate dehydrogenase: pdxA.
(6) 3-Amino-2-oxopropyl phosphate => Pyridoxine phosphate. 3-Amino-2-oxopropyl phosphate + 1-Deoxy-D-xylulose 5-phosphate <=> Pyridoxine phosphate + Orthophosphate + 2 H2O (R05838, EC 2.6.99.2). Catalysed by pyridoxine 5-phosphate synthase: pdxJ (I6G56_14360).
(7) Pyridoxine phosphate => Pyridoxal phosphate. Pyridoxine phosphate + Oxygen <=> Hydrogen peroxide + Pyridoxal phosphate (R00278, EC 1.4.3.5). Catalysed by pyridoxamine 5'-phosphate oxidase: pdxH (I6G56_05340).

C1-unit interconversion, prokaryotes (module M00140, partly present):
(1) Tetrahydrofolate => 5,10-Methylenetetrahydrofolate. 5,10-Methylenetetrahydrofolate + Glycine + H2O <=> Tetrahydrofolate + L-Serine (R00945, EC 2.1.2.1). Catalysed by glycine hydroxymethyltransferase: I6G56_16445, I6G56_25295.
(2) 5,10-Methylenetetrahydrofolate <=> 5,10-Methenyltetrahydrofolate. 5,10-Methylenetetrahydrofolate + NADP+ <=> 5,10-Methenyltetrahydrofolate + NADPH (R01220, EC 1.5.1.5). Catalysed by methylenetetrahydrofolate dehydrogenase (NADP+) / methenyltetrahydrofolate cyclohydrolase: folD (I6G56_13715).
(3) 5,10-Methenyltetrahydrofolate <=> 10-Formyltetrahydrofolate. 5,10-Methenyltetrahydrofolate + H2O <=> 10-Formyltetrahydrofolate + H+ (R01655, EC 3.5.4.9). Catalysed by methylenetetrahydrofolate dehydrogenase (NADP+) / methenyltetrahydrofolate cyclohydrolase: folD.
(4) 10-Formyltetrahydrofolate => Tetrahydrofolate. Reaction R00943. No gene is listed for this step.

Further reactions:
Demethylmenaquinol => Menaquinol. Demethylmenaquinol + S-Adenosyl-L-methionine <=> Menaquinol + S-Adenosyl-L-homocysteine (R09736, EC 2.1.1.163). Catalysed by demethylmenaquinone methyltransferase / 2-methoxy-6-polyprenyl-1,4-benzoquinol methylase: ubiE.
Coproporphyrin III => Fe-coproporphyrin III. Fe-coproporphyrin III + 2 H+ <=> Coproporphyrin III + Fe2+ (R11329, EC 4.99.1.9). Catalysed by protoporphyrin/coproporphyrin ferrochelatase: I6G56_16815.
D-Glucose 1-phosphate => UDP-glucose. UTP + D-Glucose 1-phosphate <=> Diphosphate + UDP-glucose (R00289, EC 2.7.7.9). Catalysed by UTP--glucose-1-phosphate uridylyltransferase: galU (I6G56_09275), galU (I6G56_16510), galU (I6G56_21875), galU (I6G56_32090).
UDP-glucose => UDP-glucuronate. UDP-glucose + H2O + 2 NAD+ <=> UDP-glucuronate + 2 NADH + 2 H+ (R00286, EC 1.1.1.22). Catalysed by UDPglucose 6-dehydrogenase: I6G56_14910, I6G56_27145.
L-Gulonate => L-Gulono-1,4-lactone. L-Gulono-1,4-lactone + H2O <=> L-Gulonate (R02933, EC 3.1.1.17). Catalysed by gluconolactonase: I6G56_29445.
Thiamin monophosphate => Thiamine. Thiamin monophosphate + H2O <=> Thiamine + Orthophosphate (R02135, EC 3.1.3.1). Catalysed by alkaline phosphatase: I6G56_03245, I6G56_03250.
3-Aminopropanal => beta-Alanine. 3-Aminopropanal + NAD+ + H2O <=> beta-Alanine + NADH + H+ (R00904, EC 1.2.1.3). Catalysed by aldehyde dehydrogenase (NAD+): I6G56_06150, I6G56_11680.
8-Amino-7-(carboxyamino)nonanoate => Dethiobiotin. 8-Amino-7-(carboxyamino)nonanoate + ATP <=> Dethiobiotin + ADP + Orthophosphate (R12934, EC 6.3.3.3). Catalysed by dethiobiotin synthetase: bioD.
Chorismate => 4-Amino-4-deoxychorismate. Chorismate + L-Glutamine <=> 4-Amino-4-deoxychorismate + L-Glutamate (R01716, EC 2.6.1.85). Catalysed by para-aminobenzoate synthetase / 4-amino-4-deoxychorismate lyase: I6G56_16780.
4-Amino-4-deoxychorismate => 4-Aminobenzoate. 4-Amino-4-deoxychorismate <=> 4-Aminobenzoate + Pyruvate (R05553, EC 4.1.3.38). Catalysed by para-aminobenzoate synthetase / 4-amino-4-deoxychorismate lyase: I6G56_16780.
Phylloquinone => Phylloquinol. Phylloquinone + NADH + H+ <=> Phylloquinol + NAD+ (R03816, EC 1.6.5.2). Catalysed by NAD(P)H dehydrogenase (quinone): I6G56_30030; NAD(P)H dehydrogenase (quinone): wrbA (I6G56_09350), I6G56_19245.
Heme => Heme O. Heme + H2O + trans,trans-Farnesyl diphosphate <=> Heme O + Diphosphate (R07411, EC 2.5.1.141). Catalysed by heme o synthase: I6G56_03755.
Heme O => Heme A. Heme O + H2O + 2 Acceptor <=> Heme A + 2 Reduced acceptor (R07412, EC 1.17.99.9). Catalysed by heme a synthase: I6G56_03750.
GTP => 7,8-Dihydroneopterin 3'-triphosphate. GTP + H2O <=> 7,8-Dihydroneopterin 3'-triphosphate + Formate (R00424, EC 3.5.4.16). Catalysed by GTP cyclohydrolase IA: folE; GTP cyclohydrolase IB: I6G56_26380.
7,8-Dihydroneopterin 3'-triphosphate => 6-Pyruvoyltetrahydropterin. 7,8-Dihydroneopterin 3'-triphosphate <=> 6-Pyruvoyltetrahydropterin + Triphosphate (R04286, EC 4.2.3.12). Catalysed by 6-pyruvoyltetrahydropterin/6-carboxytetrahydropterin synthase: queD (I6G56_02190).
4-Methyl-5-(2-phosphooxyethyl)thiazole + 4-Amino-5-hydroxymethyl-2-methylpyrimidine diphosphate => Thiamin monophosphate. 4-Amino-5-hydroxymethyl-2-methylpyrimidine diphosphate + 4-Methyl-5-(2-phosphooxyethyl)thiazole <=> Diphosphate + Thiamin monophosphate (R03223, EC 2.5.1.3). Catalysed by thiamine-phosphate pyrophosphorylase: thiE.
Menaquinone => Menaquinol. Menaquinone + H+ + NADH <=> Menaquinol + NAD+ (R02964, EC 1.6.5.2). Catalysed by NAD(P)H dehydrogenase (quinone): I6G56_30030; NAD(P)H dehydrogenase (quinone): wrbA, I6G56_19245.
NAD+ => NADP+. ATP + NAD+ <=> ADP + NADP+ (R00104, EC 2.7.1.23). Catalysed by NAD+ kinase: I6G56_16825.
Dihydrofolate <=> Folate. Dihydrofolate + NAD+ <=> Folate + NADH + H+ (R02235, EC 1.5.1.3). Catalysed by dihydrofolate reductase: I6G56_14655.
Folate => Tetrahydrofolate. Tetrahydrofolate + 2 NAD+ <=> Folate + 2 NADH + 2 H+ (R00937, EC 1.5.1.3). Catalysed by dihydrofolate reductase: I6G56_14655.
Tetrahydrofolate <=> THF-L-glutamate. ATP + Tetrahydrofolate + L-Glutamate <=> ADP + Orthophosphate + THF-L-glutamate (R00942, EC 6.3.2.17). Catalysed by dihydrofolate synthase / folylpolyglutamate synthase: folC.
Folate => Tetrahydrofolate. Tetrahydrofolate + 2 NADP+ <=> Folate + 2 NADPH + 2 H+ (R00940, EC 1.5.1.3). Catalysed by dihydrofolate reductase: I6G56_14655.
Dihydrofolate <=> Folate. Dihydrofolate + NADP+ <=> Folate + NADPH + H+ (R02236, EC 1.5.1.3). Catalysed by dihydrofolate reductase: I6G56_14655.
4-Amino-5-hydroxymethyl-2-methylpyrimidine => 4-Amino-2-methyl-5-(phosphooxymethyl)pyrimidine. ATP + 4-Amino-5-hydroxymethyl-2-methylpyrimidine <=> ADP + 4-Amino-2-methyl-5-(phosphooxymethyl)pyrimidine (R03471, EC 2.7.1.49). Catalysed by hydroxymethylpyrimidine/phosphomethylpyrimidine kinase: thiD, I6G56_16155.
5-(2-Hydroxyethyl)-4-methylthiazole => 4-Methyl-5-(2-phosphooxyethyl)thiazole. ATP + 5-(2-Hydroxyethyl)-4-methylthiazole <=> ADP + 4-Methyl-5-(2-phosphooxyethyl)thiazole (R04448, EC 2.7.1.50). Catalysed by hydroxyethylthiazole kinase: I6G56_22235.
Enzyme N6-(dihydrolipoyl)lysine <=> Enzyme N6-(lipoyl)lysine. Enzyme N6-(dihydrolipoyl)lysine + NAD+ <=> Enzyme N6-(lipoyl)lysine + NADH + H+ (R07618, EC 1.8.1.4). Catalysed by dihydrolipoyl dehydrogenase: lpdA (I6G56_09635), lpdA (I6G56_13685), lpdA (I6G56_28820).
Pyridoxal <=> Pyridoxal phosphate. ATP + Pyridoxal <=> ADP + Pyridoxal phosphate (R00174, EC 2.7.1.35). Catalysed by pyridoxine kinase: pdxY (I6G56_14220).
L-Methionine => S-Adenosyl-L-methionine. Orthophosphate + Diphosphate + S-Adenosyl-L-methionine <=> ATP + L-Methionine + H2O (R00177, EC 2.5.1.6). Catalysed by S-adenosylmethionine synthetase: I6G56_02365.
Nicotinamide => Nicotinate. Nicotinamide + H2O <=> Nicotinate + Ammonia (R01268, EC 3.5.1.19). Catalysed by nicotinamidase/pyrazinamidase: pncA (I6G56_12455).
Nicotinate => Nicotinate D-ribonucleotide. Nicotinate D-ribonucleotide + Diphosphate + ADP + Orthophosphate <=> Nicotinate + 5-Phospho-alpha-D-ribose 1-diphosphate + ATP + H2O + H+ (R01724, EC 6.3.4.21). Catalysed by nicotinate phosphoribosyltransferase: I6G56_04780, pncB (I6G56_14540).
Cob(I)alamin => Cobamide coenzyme. ATP + Cob(I)alamin <=> Triphosphate + Cobamide coenzyme (R01492, EC 2.5.1.17). Catalysed by cob(I)alamin adenosyltransferase: I6G56_16875; cob(I)alamin adenosyltransferase: cobO.
Biopterin => Tetrahydrobiopterin. Tetrahydrobiopterin + 2 NADP+ <=> Biopterin + 2 NADPH + 2 H+ (R01812, EC 1.5.1.33). Catalysed by pteridine reductase: I6G56_29465.
Pyridoxine <=> Pyridoxine phosphate. ATP + Pyridoxine <=> ADP + Pyridoxine phosphate (R01909, EC 2.7.1.35). Catalysed by pyridoxine kinase: pdxY.
3-(4-Hydroxyphenyl)pyruvate => Homogentisate. 3-(4-Hydroxyphenyl)pyruvate + Oxygen <=> Homogentisate + CO2 (R02521, EC 1.13.11.27). Catalysed by 4-hydroxyphenylpyruvate dioxygenase: hppD (I6G56_19215), I6G56_22090.
L-Cysteine => [Enzyme]-S-sulfanylcysteine. [Enzyme]-cysteine + L-Cysteine <=> [Enzyme]-S-sulfanylcysteine + L-Alanine (R07460, EC 2.8.1.7). Catalysed by cysteine desulfurase: I6G56_13640.
Reduced FMN => Dimethylbenzimidazole. Reduced FMN + Oxygen <=> Dimethylbenzimidazole + D-Erythrose 4-phosphate + H2O (R09083, EC 1.13.11.79). Catalysed by 5,6-dimethylbenzimidazole synthase: bluB (I6G56_16330).
Biopterin => 7,8-Dihydrobiopterin. 7,8-Dihydrobiopterin + NADP+ <=> Biopterin + NADPH + H+ (R12644, EC 1.5.1.33). Catalysed by pteridine reductase: I6G56_29465.
7,8-Dihydrobiopterin => Tetrahydrobiopterin. Tetrahydrobiopterin + NADP+ <=> 7,8-Dihydrobiopterin + NADPH + H+ (R11765, EC 1.5.1.3, 1.5.1.33). Catalysed by dihydrofolate reductase: I6G56_14655; pteridine reductase: I6G56_29465.
THF-polyglutamate <=> THF-polyglutamate. ATP + THF-polyglutamate(n) + L-Glutamate <=> ADP + Orthophosphate + THF-polyglutamate(n+1) (R04241, EC 6.3.2.17). Catalysed by dihydrofolate synthase / folylpolyglutamate synthase: folC.

Other genes on the map:
I6G56_14005: SCP2 sterol-binding domain-containing protein [K24843]

Modules complete in this genome:
Tetrahydrofolate biosynthesis, GTP => THF (M00126)
Adenine ribonucleotide biosynthesis, IMP => ADP,ATP (M00049)
Pyrimidine ribonucleotide biosynthesis, UMP => UDP/UTP,CDP/CTP (M00052)
NAD biosynthesis, aspartate => quinolinate => NAD (M00115)
Ubiquinone biosynthesis, prokaryotes, chorismate (+ polyprenyl-PP) => ubiquinol (M00117)
Glutathione biosynthesis, glutamate => glutathione (M00118)
Pantothenate biosynthesis, valine/L-aspartate => pantothenate (M00119)
Coenzyme A biosynthesis, pantothenate => CoA (M00120)
Heme biosynthesis, plants and bacteria, glutamate => heme (M00121)
Cobalamin biosynthesis, cobyrinate a,c-diamide => cobalamin (M00122)
Biotin biosynthesis, pimeloyl-ACP/CoA => biotin (M00123)
Lipoic acid biosynthesis, plants and bacteria, octanoyl-ACP => dihydrolipoyl-E2/H (M00881)
Molybdenum cofactor biosynthesis, GTP => molybdenum cofactor (M00880)
Ubiquinone biosynthesis, O2-independent, prokaryotes, chorismate (+ polyprenyl-PP) => ubiquinol (M00989)
